Pathway: 2-Oxocarboxylic acid metabolism - Paenibacillus sp. FSL H7-0737
KEGG pathway paej01210
Organism: Paenibacillus sp. FSL H7-0737 (Prokaryotes > Bacteria > Bacilli > Paenibacillus)
Derived from the reference map by orthology, which does not show that the pathway is active here.
Class: Pathway map

[Valine/isoleucine biosynthesis, pyruvate => valine / 2-oxobutanoate => isoleucine (module M00019, complete in this genome)]
1) Pyruvate => (S)-2-Acetolactate. (S)-2-Acetolactate + CO2 <=> 2 Pyruvate (R00226, EC 2.2.1.6). Catalysed by acetolactate synthase I/II/III large subunit: H70737_06595, H70737_21310; acetolactate synthase I/III small subunit: H70737_06600.
2) (S)-2-Acetolactate <=> 3-Hydroxy-3-methyl-2-oxobutanoic acid (R05071, EC 1.1.1.86). Catalysed by ketol-acid reductoisomerase: H70737_06605.
3) 3-Hydroxy-3-methyl-2-oxobutanoic acid => (R)-2,3-Dihydroxy-3-methylbutanoate. (R)-2,3-Dihydroxy-3-methylbutanoate + NADP+ <=> 3-Hydroxy-3-methyl-2-oxobutanoic acid + NADPH + H+ (R04440, EC 1.1.1.86). Catalysed by ketol-acid reductoisomerase: H70737_06605.
  Alternative to steps 2-3: (S)-2-Acetolactate => (R)-2,3-Dihydroxy-3-methylbutanoate. (R)-2,3-Dihydroxy-3-methylbutanoate + NADP+ <=> (S)-2-Acetolactate + NADPH + H+ (R04439, EC 1.1.1.86). Catalysed by ketol-acid reductoisomerase: H70737_06605.
4) (R)-2,3-Dihydroxy-3-methylbutanoate => 3-Methyl-2-oxobutanoic acid. (R)-2,3-Dihydroxy-3-methylbutanoate <=> 3-Methyl-2-oxobutanoic acid + H2O (R04441, EC 4.2.1.9). Catalysed by dihydroxy-acid dehydratase: H70737_07940.
5) 3-Methyl-2-oxobutanoic acid <=> L-Valine. L-Valine + 2-Oxoglutarate <=> 3-Methyl-2-oxobutanoic acid + L-Glutamate (R01214, EC 2.6.1.42). Catalysed by branched-chain amino acid aminotransferase: H70737_24110.
6) New starting compound: 2-Oxobutanoate => (S)-2-Aceto-2-hydroxybutanoate. Pyruvate + 2-Oxobutanoate <=> (S)-2-Aceto-2-hydroxybutanoate + CO2 (R08648, EC 2.2.1.6). Catalysed by acetolactate synthase I/II/III large subunit: H70737_06595, H70737_21310; acetolactate synthase I/III small subunit: H70737_06600.
7) (S)-2-Aceto-2-hydroxybutanoate <=> (R)-3-Hydroxy-3-methyl-2-oxopentanoate (R05069, EC 1.1.1.86). Catalysed by ketol-acid reductoisomerase: H70737_06605.
8) (R)-3-Hydroxy-3-methyl-2-oxopentanoate => (R)-2,3-Dihydroxy-3-methylpentanoate. (R)-2,3-Dihydroxy-3-methylpentanoate + NADP+ <=> (R)-3-Hydroxy-3-methyl-2-oxopentanoate + NADPH + H+ (R05068, EC 1.1.1.86). Catalysed by ketol-acid reductoisomerase: H70737_06605.
9) (R)-2,3-Dihydroxy-3-methylpentanoate => (S)-3-Methyl-2-oxopentanoic acid. (R)-2,3-Dihydroxy-3-methylpentanoate <=> (S)-3-Methyl-2-oxopentanoic acid + H2O (R05070, EC 4.2.1.9). Catalysed by dihydroxy-acid dehydratase: H70737_07940.
10) (S)-3-Methyl-2-oxopentanoic acid <=> L-Isoleucine. L-Isoleucine + 2-Oxoglutarate <=> (S)-3-Methyl-2-oxopentanoic acid + L-Glutamate (R02199, EC 2.6.1.42). Catalysed by branched-chain amino acid aminotransferase: H70737_24110.

[Citrate cycle, first carbon oxidation, oxaloacetate => 2-oxoglutarate (module M00010, complete in this genome)]
1) Oxaloacetate + Acetyl-CoA => Citrate. Citrate + CoA <=> Acetyl-CoA + H2O + Oxaloacetate (R00351, EC 2.3.3.1, 2.3.3.5). Catalysed by citrate synthase: H70737_09195.
2) Citrate => Isocitrate. Citrate <=> cis-Aconitate + H2O (R01325, EC 4.2.1.3). Catalysed by aconitate hydratase: H70737_03070. Then: Isocitrate <=> cis-Aconitate + H2O (R01900, EC 4.2.1.3). Catalysed by aconitate hydratase: H70737_03070. Alternatively: Citrate <=> Isocitrate (R01324, EC 4.2.1.3). Catalysed by aconitate hydratase: H70737_03070.
3) Isocitrate => 2-Oxoglutarate. Isocitrate + NADP+ <=> Oxalosuccinate + NADPH + H+ (R01899, EC 1.1.1.42). Catalysed by isocitrate dehydrogenase: H70737_09200. Then: Oxalosuccinate <=> 2-Oxoglutarate + CO2 (R00268, EC 1.1.1.42). Catalysed by isocitrate dehydrogenase: H70737_09200. Alternatively: Isocitrate + NADP+ <=> 2-Oxoglutarate + CO2 + NADPH + H+ (R00267, EC 1.1.1.42). Catalysed by isocitrate dehydrogenase: H70737_09200.

[Ornithine biosynthesis, glutamate => ornithine (module M00028, complete in this genome)]
1) L-Glutamate => N-Acetyl-L-glutamate. Acetyl-CoA + L-Glutamate <=> CoA + N-Acetyl-L-glutamate (R00259, EC 2.3.1.1). Catalysed by amino-acid N-acetyltransferase: H70737_23620; glutamate N-acetyltransferase / amino-acid N-acetyltransferase: H70737_28140; N-acetylglutamate synthase: H70737_10025.
2) N-Acetyl-L-glutamate => N-Acetyl-L-glutamate 5-phosphate. ATP + N-Acetyl-L-glutamate <=> ADP + N-Acetyl-L-glutamate 5-phosphate (R02649, EC 2.7.2.8). Catalysed by acetylglutamate kinase: H70737_28135.
3) N-Acetyl-L-glutamate 5-phosphate => N-Acetyl-L-glutamate 5-semialdehyde. N-Acetyl-L-glutamate 5-semialdehyde + Orthophosphate + NADP+ <=> N-Acetyl-L-glutamate 5-phosphate + NADPH + H+ (R03443, EC 1.2.1.38). Catalysed by N-acetyl-gamma-glutamyl-phosphate reductase: argC (H70737_28145).
4) N-Acetyl-L-glutamate 5-semialdehyde => N-Acetylornithine. N-Acetylornithine + 2-Oxoglutarate <=> N-Acetyl-L-glutamate 5-semialdehyde + L-Glutamate (R02283, EC 2.6.1.11). Catalysed by acetylornithine/N-succinyldiaminopimelate aminotransferase: H70737_28130.
5) N-Acetylornithine => L-Ornithine. N-Acetylornithine + L-Glutamate <=> L-Ornithine + N-Acetyl-L-glutamate (R02282, EC 2.3.1.35). Catalysed by glutamate N-acetyltransferase / amino-acid N-acetyltransferase: H70737_28140.

[Leucine biosynthesis, 2-oxoisovalerate => 2-oxoisocaproate (module M00432, complete in this genome)]
1) 3-Methyl-2-oxobutanoic acid + Acetyl-CoA => alpha-Isopropylmalate. alpha-Isopropylmalate + CoA <=> Acetyl-CoA + 3-Methyl-2-oxobutanoic acid + H2O (R01213, EC 2.3.3.13). Catalysed by 2-isopropylmalate synthase: H70737_05110, H70737_06610, H70737_10290.
2) alpha-Isopropylmalate => (2R,3S)-3-Isopropylmalate. alpha-Isopropylmalate <=> 2-Isopropylmaleate + H2O (R03968, EC 4.2.1.33). Catalysed by 3-isopropylmalate/(R)-2-methylmalate dehydratase large subunit: H70737_20830; 3-isopropylmalate/(R)-2-methylmalate dehydratase small subunit: H70737_20825. Then: (2R,3S)-3-Isopropylmalate <=> 2-Isopropylmaleate + H2O (R04001, EC 4.2.1.33). Catalysed by 3-isopropylmalate/(R)-2-methylmalate dehydratase large subunit: H70737_20830; 3-isopropylmalate/(R)-2-methylmalate dehydratase small subunit: H70737_20825.
3) (2R,3S)-3-Isopropylmalate => 4-Methyl-2-oxopentanoate. (2R,3S)-3-Isopropylmalate + NAD+ <=> (2S)-2-Isopropyl-3-oxosuccinate + NADH + H+ (R04426, EC 1.1.1.85). Catalysed by 3-isopropylmalate dehydrogenase: H70737_06700. Then: 4-Methyl-2-oxopentanoate + CO2 <=> (2S)-2-Isopropyl-3-oxosuccinate (R01652). Non-enzymatic.

[Isoleucine biosynthesis, pyruvate => 2-oxobutanoate (module M00535, partly present)]
1) Pyruvate => (R)-2-Methylmalate. Reaction R07399. No gene is listed for this step.
2) (R)-2-Methylmalate => 2-Methylmaleate. (R)-2-Methylmalate <=> 2-Methylmaleate + H2O (R03896, EC 4.2.1.35). Catalysed by 3-isopropylmalate/(R)-2-methylmalate dehydratase large subunit: H70737_20830; 3-isopropylmalate/(R)-2-methylmalate dehydratase small subunit: H70737_20825.
3) 2-Methylmaleate => D-erythro-3-Methylmalate. 2-Methylmaleate + H2O <=> D-erythro-3-Methylmalate (R03898, EC 4.2.1.35). Catalysed by 3-isopropylmalate/(R)-2-methylmalate dehydratase large subunit: H70737_20830; 3-isopropylmalate/(R)-2-methylmalate dehydratase small subunit: H70737_20825.
4) D-erythro-3-Methylmalate => 2-Oxobutanoate. 2-Oxobutanoate + CO2 + NADH + H+ <=> D-erythro-3-Methylmalate + NAD+ (R00994, EC 1.1.1.85). Catalysed by 3-isopropylmalate dehydrogenase: H70737_06700.

[Further reactions]
  L-Aspartate => 4-Phospho-L-aspartate. ATP + L-Aspartate <=> ADP + 4-Phospho-L-aspartate (R00480, EC 2.7.2.4). Catalysed by aspartate kinase: H70737_18535, H70737_21990.
  4-Phospho-L-aspartate => L-Aspartate 4-semialdehyde. L-Aspartate 4-semialdehyde + Orthophosphate + NADP+ <=> 4-Phospho-L-aspartate + NADPH + H+ (R02291, EC 1.2.1.11). Catalysed by aspartate-semialdehyde dehydrogenase: H70737_12310.
  2-Oxoglutarate => Succinyl-CoA. 2-Oxoglutarate + CoA + NAD+ <=> Succinyl-CoA + CO2 + NADH + H+ (R08549, EC 1.2.1.105). Catalysed by 2-oxoglutarate dehydrogenase E1 component: H70737_01880; dihydrolipoyl dehydrogenase: H70737_03875, H70737_16675, H70737_21750; 2-oxoglutarate dehydrogenase E2 component (dihydrolipoamide succinyltransferase): H70737_01875.
  2-Oxoadipate => Glutaryl-CoA. 2-Oxoadipate + CoA + NAD+ <=> Glutaryl-CoA + CO2 + NADH + H+ (R01933, EC 1.2.1.-). Catalysed by dihydrolipoyl dehydrogenase: H70737_03875, H70737_16675, H70737_21750; 2-oxoglutarate dehydrogenase E2 component (dihydrolipoamide succinyltransferase): H70737_01875.
  2-Oxoadipate <=> L-2-Aminoadipate. L-2-Aminoadipate + 2-Oxoglutarate <=> 2-Oxoadipate + L-Glutamate (R01939, EC 2.6.1.39). Catalysed by 2-aminoadipate transaminase: H70737_08375, H70737_23335.
  Pyruvate => Acetyl-CoA. Pyruvate + CoA + NAD+ <=> Acetyl-CoA + CO2 + NADH + H+ (R00209, EC 1.2.1.104). Catalysed by pyruvate dehydrogenase E1 component subunit alpha: H70737_16690; pyruvate dehydrogenase E1 component subunit beta: H70737_16685; dihydrolipoyl dehydrogenase: H70737_03875, H70737_16675, H70737_21750; pyruvate dehydrogenase E2 component (dihydrolipoyllysine-residue acetyltransferase): H70737_16680.
  Pyruvate => Acetyl-CoA. 2 Reduced ferredoxin + Acetyl-CoA + CO2 + 2 H+ <=> 2 Oxidized ferredoxin + Pyruvate + CoA (R01196, EC 1.2.7.1). Catalysed by pyruvate ferredoxin oxidoreductase alpha subunit: H70737_17170; pyruvate ferredoxin oxidoreductase gamma subunit: H70737_17175.
  3-Methyl-2-oxobutanoic acid => 2-Methylpropanoyl-CoA. 3-Methyl-2-oxobutanoic acid + CoA + NAD+ <=> 2-Methylpropanoyl-CoA + CO2 + NADH + H+ (R01210, EC 1.2.1.25). Catalysed by 2-oxoisovalerate dehydrogenase E1 component subunit alpha: H70737_21745; 2-oxoisovalerate dehydrogenase E1 component subunit beta: H70737_21740; dihydrolipoyl dehydrogenase: H70737_03875, H70737_16675, H70737_21750; 2-oxoisovalerate dehydrogenase E2 component (dihydrolipoyl transacylase): H70737_21735.
  2-Oxobutanoate => Propanoyl-CoA. 2 Oxidized ferredoxin + 2-Oxobutanoate + CoA <=> 2 Reduced ferredoxin + Propanoyl-CoA + CO2 + 2 H+ (R01199, EC 1.2.7.1). Catalysed by pyruvate ferredoxin oxidoreductase alpha subunit: H70737_17170; pyruvate ferredoxin oxidoreductase gamma subunit: H70737_17175.
  2-Oxobutanoate <=> (S)-2-Aminobutanoate. (S)-2-Aminobutanoate + 2-Oxoglutarate <=> 2-Oxobutanoate + L-Glutamate (R10991, EC 2.6.1.42). Catalysed by branched-chain amino acid aminotransferase: H70737_24110.
  2-Oxobutanoate <=> (S)-2-Aminobutanoate. L-Alanine + 2-Oxobutanoate <=> Pyruvate + (S)-2-Aminobutanoate (R10992, EC 2.6.1.44). Catalysed by alanine-glyoxylate transaminase / (R)-3-amino-2-methylpropionate-pyruvate transaminase: H70737_02520.
  (S)-3-Methyl-2-oxopentanoic acid => (S)-2-Methylbutanoyl-CoA. (S)-3-Methyl-2-oxopentanoic acid + CoA + NAD+ <=> (S)-2-Methylbutanoyl-CoA + CO2 + NADH + H+ (R03171, EC 1.2.1.25). Catalysed by 2-oxoisovalerate dehydrogenase E1 component subunit alpha: H70737_21745; 2-oxoisovalerate dehydrogenase E1 component subunit beta: H70737_21740; dihydrolipoyl dehydrogenase: H70737_03875, H70737_16675, H70737_21750; 2-oxoisovalerate dehydrogenase E2 component (dihydrolipoyl transacylase): H70737_21735.
  alpha-Isopropylmalate => (2R,3S)-3-Isopropylmalate. (2R,3S)-3-Isopropylmalate <=> alpha-Isopropylmalate (R10170, EC 4.2.1.33). Catalysed by 3-isopropylmalate/(R)-2-methylmalate dehydratase large subunit: H70737_20830; 3-isopropylmalate/(R)-2-methylmalate dehydratase small subunit: H70737_20825.
  (2R,3S)-3-Isopropylmalate => 4-Methyl-2-oxopentanoate. (2R,3S)-3-Isopropylmalate + NAD+ <=> 4-Methyl-2-oxopentanoate + CO2 + NADH + H+ (R10052, EC 1.1.1.85). Catalysed by 3-isopropylmalate dehydrogenase: H70737_06700.
  4-Methyl-2-oxopentanoate <=> L-Leucine. L-Leucine + 2-Oxoglutarate <=> 4-Methyl-2-oxopentanoate + L-Glutamate (R01090, EC 2.6.1.42). Catalysed by branched-chain amino acid aminotransferase: H70737_24110.
  4-Methyl-2-oxopentanoate => 3-Methylbutanoyl-CoA. 4-Methyl-2-oxopentanoate + CoA + NAD+ <=> 3-Methylbutanoyl-CoA + CO2 + NADH + H+ (R01651, EC 1.2.1.25). Catalysed by 2-oxoisovalerate dehydrogenase E1 component subunit alpha: H70737_21745; 2-oxoisovalerate dehydrogenase E1 component subunit beta: H70737_21740; dihydrolipoyl dehydrogenase: H70737_03875, H70737_16675, H70737_21750; 2-oxoisovalerate dehydrogenase E2 component (dihydrolipoyl transacylase): H70737_21735.
  L-Alanine <=> Pyruvate. L-Alanine + Glyoxylate <=> Pyruvate + Glycine (R00369, EC 2.6.1.44, 2.6.1.-). Catalysed by alanine-glyoxylate transaminase / (R)-3-amino-2-methylpropionate-pyruvate transaminase: H70737_02520; 2-aminoadipate transaminase: H70737_08375, H70737_23335.
  2-(2'-Methylthio)ethylmalic acid <=> 3-(2'-Methylthio)ethylmalic acid (R08620, EC 4.2.1.170). Catalysed by 3-isopropylmalate/(R)-2-methylmalate dehydratase large subunit: H70737_20830.
  Links 2-Oxo-5-methylthiopentanoic acid and Homomethionine. 2-Oxo-5-methylthiopentanoic acid + L-Amino acid <=> Homomethionine + 2-Oxo acid (R08622, EC 2.6.1.-). Catalysed by branched-chain amino acid aminotransferase: H70737_24110.
  2-(3'-Methylthio)propylmalic acid <=> 3-(3'-Methylthio)propylmalic acid (R08624, EC 4.2.1.170). Catalysed by 3-isopropylmalate/(R)-2-methylmalate dehydratase large subunit: H70737_20830.
  Links 2-Oxo-6-methylthiohexanoic acid and Dihomomethionine. 2-Oxo-6-methylthiohexanoic acid + L-Amino acid <=> Dihomomethionine + 2-Oxo acid (R08626, EC 2.6.1.-). Catalysed by branched-chain amino acid aminotransferase: H70737_24110.
  2-(4'-Methylthio)butylmalic acid <=> 3-(4'-Methylthio)butylmalic acid (R08628, EC 4.2.1.170). Catalysed by 3-isopropylmalate/(R)-2-methylmalate dehydratase large subunit: H70737_20830.
  2-(5'-Methylthio)pentylmalic acid <=> 3-(5'-Methylthio)pentylmalic acid (R08634, EC 4.2.1.170). Catalysed by 3-isopropylmalate/(R)-2-methylmalate dehydratase large subunit: H70737_20830.
  2-(6'-Methylthio)hexylmalic acid <=> 3-(6'-Methylthio)hexylmalic acid (R08641, EC 4.2.1.170). Catalysed by 3-isopropylmalate/(R)-2-methylmalate dehydratase large subunit: H70737_20830.
  2-(7'-Methylthio)heptylmalic acid <=> 3-(7'-Methylthio)heptylmalic acid (R08645, EC 4.2.1.170). Catalysed by 3-isopropylmalate/(R)-2-methylmalate dehydratase large subunit: H70737_20830.

[Modules complete in this genome]
  Valine/isoleucine biosynthesis, pyruvate => valine / 2-oxobutanoate => isoleucine (M00019)
  Ornithine biosynthesis, glutamate => ornithine (M00028)
  Citrate cycle, first carbon oxidation, oxaloacetate => 2-oxoglutarate (M00010)
  Citrate cycle, second carbon oxidation, 2-oxoglutarate => oxaloacetate (M00011)
  Leucine biosynthesis, 2-oxoisovalerate => 2-oxoisocaproate (M00432)
  Pyruvate oxidation, pyruvate => acetyl-CoA (M00307)
